One subsystem of UTI89 (PaulineGHG/aucomana), a genome-scale metabolic model of an organism or community that the file does not name: 4 reactions and 5 genes.

1. CTP:sn-glycerol-3-phosphate cytidylyltransferase
   sn-glycerol 3-phosphate + CTP + H+ => CDP-glycerol + diphosphate  (cytosol)
   Genes: UTI89_C3488

2. undecaprenyl-phosphate alpha-N-acetylglucosaminyl transferase
   UDP-N-acetyl-α-D-glucosamine + di-trans,octa-cis-undecaprenyl phosphate => α-D-GlcNAc-PP-Und + UMP  (cytosol)
   Genes: UTI89_C4340

3. putative peptide synthetase
   ATP + D-alanine + a holo [D-alanyl carrier protein] => a D-alanyl-[D-alanyl carrier protein] + AMP + diphosphate  (cytosol)
   Genes: (UTI89_C2219) or (UTI89_C2210)

4. UDP-N-acetylglucosamine 2-epimerase
   UDP-N-acetyl-α-D-glucosamine <=> UDP-N-acetyl-α-D-mannosamine  (cytosol)
   Genes: UTI89_C4342

Genes: UTI89_C3488, UTI89_C4340, UTI89_C2219, UTI89_C2210, UTI89_C4342

Subsystem: poly(ribitol phosphate) wall teichoic acid biosynthesis I (B. subtilis)